AGORA2 Salmonella enterica subsp enterica serovar Typhimurium str STm2: Vitamin B12 metabolism
Organism: Salmonella enterica subsp enterica serovar Typhimurium str STm2
36 reactions and 30 genes.

1. Cobinamide adenyltransferase (CBIAT), EC 2.5.1.17
   ATP + Cobinamide + H+ <=> Adenosyl cobinamide + triphosphate(5-)  (cytosol)
   Genes: B572_RS05240
   MetaNetX MNXR81868

2. Adenosyl cobinamide kinase (ADOCBIK), EC 2.7.1.156
   Adenosyl cobinamide + ATP => Adenosyl cobinamide phosphate + ADP + H+  (cytosol)
   Genes: B572_RS09155 or (B572_RS13675 or WP_000951812.1)
   MetaNetX MNXR81559

3. Adenosyl cobinamide phosphate guanyltransferase (ACBIPGT), EC 2.7.1.156
   Adenosyl cobinamide phosphate + GTP + H+ => Adenosine-GDP-cobinamide + Diphosphate  (cytosol)
   Genes: 1218144.3.2160_35.peg
   MetaNetX MNXR356

4. Adenosylcobalamin 5-phosphate synthase (ADOCBLS), EC 3.1.3.73
   Adenosine-GDP-cobinamide + N1-(alpha-D-ribosyl)-5,6-dimethylbenzimidazole => Adenosylcobalamin + GMP + H+  (cytosol)
   Genes: 1218144.3.2159_37.peg
   MetaNetX MNXR81563

5. Adenosyl cobinamide kinase (GTP) (ADOCBIK2), EC 2.7.1.156
   Adenosyl cobinamide + GTP => Adenosyl cobinamide phosphate + GDP + H+  (cytosol)
   Genes: B572_RS09155 or (B572_RS13675 or WP_000951812.1)
   MetaNetX MNXR85460

6. NADH cobIIalamin oxidoreductase (CBL2D), EC 1.16.1.4
   2 Cob(I)alamin + H+ + NAD+ <=> 2 Cob(II)alamin + NADH  (cytosol)
   Genes: B572_RS09330
   MetaNetX MNXR84736

7. precorrin-3B C17-methyltransferase (CPC3MT), EC 2.1.1.131
   S-Adenosyl-L-methionine + cobalt-precorrin 3 => S-Adenosyl-L-homocysteine + cobalt-precorrin 4  (cytosol)
   Genes: 1218144.3.2169_9_24.peg or 1218144.3.2170_9.peg
   MetaNetX MNXR68567

8. S adenosyl L methionine precorrin 1 C methyltransferase (P1CM)
   S-Adenosyl-L-methionine + Precorrin 1 <=> S-Adenosyl-L-homocysteine + dihydrosirohydrochlorin  (cytosol)
   Genes: B572_RS23915
   MetaNetX MNXR6043

9. S adenosyl L methionine uroporphyrinogen III C methyltransferase (UPP3MT3)
   S-Adenosyl-L-methionine + Uroporphyrinogen III <=> S-Adenosyl-L-homocysteine + H+ + Precorrin 1  (cytosol)
   Genes: B572_RS23915
   MetaNetX MNXR5475

10. precorrin-2 C20-methyltransferase (PC20M), EC 2.1.1.130
   S-Adenosyl-L-methionine + dihydrosirohydrochlorin => S-Adenosyl-L-homocysteine + H+ + Precorrin 3 A  (cytosol)
   Genes: 1218144.3.2166.peg
   MetaNetX MNXR4115

11. sirohydrochlorin dehydrogenase (NAD) (SHCHD2), EC 1.3.1.76, 2.1.1.107
   dihydrosirohydrochlorin + NAD+ => H+ + NADH + sirohydrochlorin  (cytosol)
   Genes: 1218144.3.3572_1.peg or 1218144.3.3572_1.peg
   MetaNetX MNXR69898

12. sirohydrochlorin cobaltochelatase, irreversible (SHCHCC2), EC 4.99.1.3
   Co2+ + sirohydrochlorin => cobalt-precorrin 2 + H+  (cytosol)
   Genes: 1218144.3.2167_3.peg
   MetaNetX MNXR85382

13. sirohydrochlorin ferrochelatase (SHCHF), EC 2.1.1.107, 1.3.1.76, 4.99.1.4
   Fe2+ + sirohydrochlorin => 3 H+ + Siroheme  (cytosol)
   Genes: B572_RS23915 or B572_RS09190
   MetaNetX MNXR69900

14. precorrin-4 C11-methyltransferase (CPC4MT), EC 2.1.1.133
   S-Adenosyl-L-methionine + cobalt-precorrin 4 => S-Adenosyl-L-homocysteine + cobalt-precorrin 5 + H+  (cytosol)
   MetaNetX MNXR68568

15. precorrin-5 C1-methyltransferase (CPC5MT), EC 2.1.1.-
   S-Adenosyl-L-methionine + cobalt-precorrin 5 + H2O => Acetaldehyde + S-Adenosyl-L-homocysteine + cobalt-precorrin 6 + H+  (cytosol)
   MetaNetX MNXR68569

16. precorrin-6A reductase (CPC6R), EC 1.3.1.54
   cobalt-precorrin 6 + H+ + NADPH => cobalt-dihydro-precorrin 6 + NADP+  (cytosol)
   Genes: 1218144.3.2168_15.peg
   MetaNetX MNXR82030

17. precorrin-6Y C5,15-methyltransferase (decarboxylating) (CPC6MT), EC 2.1.1.132
   2 S-Adenosyl-L-methionine + cobalt-dihydro-precorrin 6 => 2 S-Adenosyl-L-homocysteine + CO2 + cobalt-precorrin 8 + H+  (cytosol)
   Genes: 1218144.3.2173_21.peg
   MetaNetX MNXR71639

18. precorrin-8X methylmutase (CPC8MM), EC 5.4.1.2
   cobalt-precorrin 8 <=> Cobyrinate  (cytosol)
   Genes: 1218144.3.2169_9_24.peg or 1218144.3.2175_24.peg
   MetaNetX MNXR82041

19. Cob(II)yrinate a,c-diamide synthase (glutamine-hydrolysing) (CYRDAS), EC 6.3.1.-
   2 ATP + Cobyrinate + 2 L-glutamine + H2O => 2 ADP + Cob(II)yrinate a,c diamide + 2 L-glutamate + H+ + Diphosphate  (cytosol)
   Genes: 1218144.3.2177_27.peg
   MetaNetX MNXR82083

20. cob(II)yrinic acid a,c-diamide reductase (CYRDAR), EC 1.16.8.1
   2 Cob(II)yrinate a,c diamide + NADH => 2 Cob(I)yrinate a,c diamide + H+ + NAD+  (cytosol)
   MetaNetX MNXR71302

21. cob(I)yrinic acid a,c-diamide adenosyltransferase (CYRDAAT), EC 2.5.1.17
   ATP + Cob(I)yrinate a,c diamide + H+ => Adenosyl cobyrinate diamide + triphosphate(5-)  (cytosol)
   Genes: 1218144.3.1781_31.peg or 1218144.3.2192_31.peg
   MetaNetX MNXR82082

22. adenosylcobyric acid synthase (glutamine-hydrolysing) (ADCYRS), EC 6.3.5.10
   Adenosyl cobyrinate diamide + 4 ATP + 4 L-glutamine + 4 H2O => adenosyl-cobyric acid + 4 ADP + 4 L-glutamate + 4 H+ + 4 phosphate  (cytosol)
   Genes: 1218144.3.2161.peg
   MetaNetX MNXR81554

23. adenosylcobinamide-phosphate synthase (ADCPS1), EC 6.3.1.10
   adenosyl-cobyric acid + 1-Aminopropan-2-ol + ATP => Adenosyl cobinamide + ADP + H+ + phosphate  (cytosol)
   Genes: 1218144.3.1211.peg
   MetaNetX MNXR81553

24. adenosylcobinamide-phosphate synthase (ADCPS2), EC 6.3.1.10
   adenosyl-cobyric acid + D-1-Aminopropan-2-ol O-phosphate + ATP => Adenosyl cobinamide phosphate + ADP + H+ + phosphate  (cytosol)
   Genes: 1218144.3.2176.peg
   MetaNetX MNXR469

25. Precorrin-5 C1-methyltransferase, step 2 (CPC5MT2)
   S-Adenosyl-L-methionine + Cobalt-precorrin-5b => S-Adenosyl-L-homocysteine + cobalt-precorrin 6  (cytosol)
   Genes: 1218144.3.2174_13.peg
   MetaNetX MNXR71638

26. Oxygen Independent coproporphyrinogen-III oxidase (CPPPGO2), EC 1.3.99.22
   2 S-Adenosyl-L-methionine + Coproporphyrinogen III => 2 CO2 + 2 5-Deoxyadenosine + 2 L-methionine + Protoporphyrinogen IX  (cytosol)
   Genes: B572_RS14995
   MetaNetX MNXR1273

27. protoporphyrinogen oxidase (anaerobic) (PPPGO3), EC 1.3.3.4
   3 Fumarate + Protoporphyrinogen IX => Protoporphyrin + 3 Succinate  (cytosol)
   Genes: B572_RS18540
   MetaNetX MNXR69778

28. L threonine kinase (LTHRK), EC 2.7.1.177
   ATP + L-threonine => ADP + H+ + L-Threonine O-3-phosphate  (cytosol)
   MetaNetX MNXR27465

29. threonine-phosphate decarboxylase (THRPD), EC 4.1.1.81
   H+ + L-Threonine O-3-phosphate => D-1-Aminopropan-2-ol O-phosphate + CO2  (cytosol)
   Genes: 1218144.3.706.peg
   MetaNetX MNXR5061

30. precorrin-3B C17-methyltransferase (PC17M), EC 2.1.1.131
   S-Adenosyl-L-methionine + Precorrin 3B => S-Adenosyl-L-homocysteine + 3 H+ + Precorrin 4  (cytosol)
   Genes: 1218144.3.2169_9_24.peg or 1218144.3.2170_9.peg
   MetaNetX MNXR4114

31. precorrin-4 C11-methyltransferase (PC11M), EC 2.1.1.133
   S-Adenosyl-L-methionine + Precorrin 4 => S-Adenosyl-L-homocysteine + H+ + Precorrin 5  (cytosol)
   Genes: 1218144.3.2171.peg
   MetaNetX MNXR4113

32. precorrin-6A reductase (PC6AR), EC 1.3.1.54
   H+ + NADPH + Precorrin 6A => NADP+ + Precorrin 6B  (cytosol)
   Genes: 1218144.3.2168_15.peg
   MetaNetX MNXR83575

33. precorrin-6Y C5,15-methyltransferase (decarboxylating) (PC6YM), EC 2.1.1.132
   2 S-Adenosyl-L-methionine + Precorrin 6B => 2 S-Adenosyl-L-homocysteine + CO2 + 2 H+ + Precorrin 8  (cytosol)
   Genes: 1218144.3.2172_17.peg
   MetaNetX MNXR82040

34. precorrin-8X methylmutase (PC8XM), EC 5.4.1.2
   H+ + Precorrin 8 => Hydrogenobyrinate  (cytosol)
   Genes: 1218144.3.2169_9_24.peg or 1218144.3.2175_24.peg
   MetaNetX MNXR83577

35. Hydrogenobyrinate  <=> Hydrogenobyrinate a,c diamide (R05224), EC 6.3.5.9, 6.3.5.11
   2 ATP + 2 L-glutamine + H2O + Hydrogenobyrinate => 2 ADP + 2 L-glutamate + H+ + Hydrogenobyrinate a,c diamide + Diphosphate  (cytosol)
   Genes: 1218144.3.2177_27.peg
   MetaNetX MNXR69835

36. alpha-ribazole 5-phosphate phosphatase (RZ5PP), EC 3.1.3.-
   N1-(5-Phospho-alpha-D-ribosyl)-5,6-dimethylbenzimidazole + H2O => phosphate + N1-(alpha-D-ribosyl)-5,6-dimethylbenzimidazole  (cytosol)
   Genes: B572_RS00580
   MetaNetX MNXR4671